Pathway: Phenylalanine, tyrosine and tryptophan biosynthesis - Enterobacter sp. JBIWA008
KEGG pathway env00400
Organism: Enterobacter sp. JBIWA008 (Prokaryotes > Bacteria > Enterobacteria > Enterobacter)
Genes are placed on KEGG's reference pathway by orthology. The organism may not use every step.
Only part of this genome's gene assignments is listed here.
Class: Metabolism > Amino acid metabolism

[Tryptophan biosynthesis, chorismate => tryptophan (module M00023, complete in this genome)]
1. Chorismate => Anthranilate. Chorismate + Ammonia <=> Anthranilate + Pyruvate + H2O (R00985, EC 4.1.3.27). Catalysed by anthranilate synthase/phosphoribosyltransferase: trpD (KGP24_13110). Alternatively: Chorismate + L-Glutamine <=> Anthranilate + Pyruvate + L-Glutamate (R00986, EC 4.1.3.27). Catalysed by anthranilate synthase/phosphoribosyltransferase: trpD.
2. Anthranilate <=> N-(5-Phospho-D-ribosyl)anthranilate. N-(5-Phospho-D-ribosyl)anthranilate + Diphosphate <=> Anthranilate + 5-Phospho-alpha-D-ribose 1-diphosphate (R01073, EC 2.4.2.18). Catalysed by anthranilate synthase/phosphoribosyltransferase: trpD.
3. N-(5-Phospho-D-ribosyl)anthranilate <=> 1-(2-Carboxyphenylamino)-1-deoxy-D-ribulose 5-phosphate. Reaction R03509.
4. 1-(2-Carboxyphenylamino)-1-deoxy-D-ribulose 5-phosphate <=> Indoleglycerol phosphate. Reaction R03508.
5. Indoleglycerol phosphate <=> L-Tryptophan. L-Serine + Indoleglycerol phosphate <=> L-Tryptophan + D-Glyceraldehyde 3-phosphate + H2O (R02722, EC 4.2.1.20). Catalysed by tryptophan synthase alpha chain: trpA (KGP24_13125).

[Phenylalanine biosynthesis, chorismate => phenylpyruvate => phenylalanine (module M00024, complete in this genome)]
1. Chorismate <=> Prephenate (R01715, EC 5.4.99.5). Catalysed by chorismate mutase / prephenate dehydratase: pheA (KGP24_17205); chorismate mutase / prephenate dehydrogenase: tyrA (KGP24_17215).
2. Prephenate => Phenylpyruvate. Prephenate <=> Phenylpyruvate + H2O + CO2 (R01373, EC 4.2.1.51). Catalysed by chorismate mutase / prephenate dehydratase: pheA.
3. Phenylpyruvate <=> L-Phenylalanine. L-Phenylalanine + 2-Oxoglutarate <=> Phenylpyruvate + L-Glutamate (R00694, EC 2.6.1.1, 2.6.1.57, 2.6.1.9). Catalysed by aspartate aminotransferase: aspC (KGP24_07935); histidinol-phosphate aminotransferase: hisC (KGP24_14865); aromatic-amino-acid transaminase: tyrB (KGP24_01770).

[Tyrosine biosynthesis, chorismate => HPP => tyrosine (module M00025, complete in this genome)]
1. Chorismate <=> Prephenate. Reaction R01715 (pheA, tyrA), as in step 1 of module M00024.
2. Prephenate <=> 3-(4-Hydroxyphenyl)pyruvate. Prephenate + NAD+ <=> 3-(4-Hydroxyphenyl)pyruvate + CO2 + NADH + H+ (R01728, EC 1.3.1.12). Catalysed by chorismate mutase / prephenate dehydrogenase: tyrA.
3. 3-(4-Hydroxyphenyl)pyruvate <=> L-Tyrosine. L-Tyrosine + 2-Oxoglutarate <=> 3-(4-Hydroxyphenyl)pyruvate + L-Glutamate (R00734, EC 2.6.1.1, 2.6.1.57, 2.6.1.9). Catalysed by aspartate aminotransferase: aspC; histidinol-phosphate aminotransferase: hisC; aromatic-amino-acid transaminase: tyrB.

[Further reactions]
  Phosphoenolpyruvate + D-Erythrose 4-phosphate => 2-Dehydro-3-deoxy-D-arabino-heptonate 7-phosphate. Phosphoenolpyruvate + D-Erythrose 4-phosphate + H2O <=> 2-Dehydro-3-deoxy-D-arabino-heptonate 7-phosphate + Orthophosphate (R01826, EC 2.5.1.54). Catalysed by 3-deoxy-7-phosphoheptulonate synthase: aroG (KGP24_06965), aroH (KGP24_10250), aroF (KGP24_17220).
  2-Dehydro-3-deoxy-D-arabino-heptonate 7-phosphate => 3-Dehydroquinate. 2-Dehydro-3-deoxy-D-arabino-heptonate 7-phosphate <=> 3-Dehydroquinate + Orthophosphate (R03083, EC 4.2.3.4). Catalysed by 3-dehydroquinate synthase: aroB (KGP24_21575).
  3-Dehydroquinate <=> 3-Dehydroshikimate. 3-Dehydroquinate <=> 3-Dehydroshikimate + H2O (R03084, EC 4.2.1.10). Catalysed by 3-dehydroquinate dehydratase II: aroQ (KGP24_20995).
  Shikimate => Shikimate 3-phosphate. ATP + Shikimate <=> ADP + Shikimate 3-phosphate (R02412, EC 2.7.1.71). Catalysed by shikimate kinase: aroL (KGP24_05070), aroK (KGP24_21580).
  Prephenate => L-Arogenate. Oxaloacetate + L-Arogenate <=> L-Aspartate + Prephenate (R01731, EC 2.6.1.57). Catalysed by aromatic-amino-acid transaminase: tyrB.
  L-Arogenate => L-Phenylalanine. L-Arogenate <=> L-Phenylalanine + H2O + CO2 (R00691, EC 4.2.1.51). Catalysed by chorismate mutase / prephenate dehydratase: pheA.
  Indoleglycerol phosphate <=> Indole. Indoleglycerol phosphate <=> Indole + D-Glyceraldehyde 3-phosphate (R02340, EC 4.2.1.20). Catalysed by tryptophan synthase alpha chain: trpA.
  Indole => L-Tryptophan. L-Serine + Indole <=> L-Tryptophan + H2O (R00674, EC 4.2.1.20). Catalysed by tryptophan synthase alpha chain: trpA.

[Modules complete in this genome]
  Tryptophan biosynthesis, chorismate => tryptophan (M00023)
  Phenylalanine biosynthesis, chorismate => phenylpyruvate => phenylalanine (M00024)
  Tyrosine biosynthesis, chorismate => HPP => tyrosine (M00025)
